SRR9206183.asm1 (Gibbons-Lab/2021_microbiome_course_data): Heavy Metal Tolerance
Organism: an organism or community that the file does not name
4 reactions and 4 genes.
The model file names no subsystems; reactions are grouped by the subsystem or pathway that their identifiers have in BiGG, VMH, KEGG or MetaCyc, so a group may be only a fragment of its pathway.

reaction | equation | compartment | EC | gene rule | PMID
Cadmium  Cd2  transport out via proton antiport  cytosolexternal | Cadmium [cytosol] + H+ [periplasm] => Cadmium [extracellular space] + H+ [cytosol] | several | - | k141_21_13 and k141_49_135 and k141_84_38 | -
Cadmium  Cd2  transport out via proton antiport  periplasmexternal | Cadmium [periplasm] + H+ [periplasm] => Cadmium [extracellular space] + H+ [cytosol] | several | - | k141_21_13 and k141_49_135 and k141_84_38 | -
Zinc  Zn2  transport out via proton antiport  cytosolexternal | H+ [periplasm] + Zinc [cytosol] => H+ [cytosol] + Zinc [extracellular space] | several | - | (k141_21_13 and k141_49_135 and k141_84_38) or (k141_49_135 and k141_84_37 and k141_84_38) | -
Zinc  Zn2  transport out via proton antiport  periplasmexternal | H+ [periplasm] + Zinc [periplasm] => H+ [cytosol] + Zinc [extracellular space] | several | - | (k141_21_13 and k141_49_135 and k141_84_38) or (k141_49_135 and k141_84_37 and k141_84_38) | -